Transport, Inner Membrane in an organism or community that the file does not name (part 1 of 2)
Subsystem of SRR9222150.asm1 (Gibbons-Lab/2021_microbiome_course_data), a genome-scale metabolic model of an organism or community that the file does not name. It holds 203 reactions and 81 genes.
The model file names no subsystems; reactions are grouped by the subsystem or pathway that their identifiers have in BiGG, VMH, KEGG or MetaCyc, so a group may be only a fragment of its pathway.

1. 1,2 diacylglycerol transport via flipping (periplasm to cytoplasm, n-C12:0) (12DGR120tipp)
   1,2-Diacyl-sn-glycerol (didodecanoyl, n-C12:0) [periplasm] => 1,2-Diacyl-sn-glycerol (didodecanoyl, n-C12:0) [cytosol]

2. 1,2 diacylglycerol transport via flipping (periplasm to cytoplasm, n-C14:0) (12DGR140tipp)
   1,2-Diacyl-sn-glycerol (ditetradecanoyl, n-C14:0) [periplasm] => 1,2-Diacyl-sn-glycerol (ditetradecanoyl, n-C14:0) [cytosol]

3. 1,2 diacylglycerol transport via flipping (periplasm to cytoplasm, n-C14:1) (12DGR141tipp)
   1,2-Diacyl-sn-glycerol (ditetradec-7-enoyl, n-C14:1) [periplasm] => 1,2-Diacyl-sn-glycerol (ditetradec-7-enoyl, n-C14:1) [cytosol]

4. 1,2 diacylglycerol transport via flipping (periplasm to cytoplasm, n-C16:0) (12DGR160tipp)
   1,2-Diacyl-sn-glycerol (dihexadecanoyl, n-C16:0) [periplasm] => 1,2-Diacyl-sn-glycerol (dihexadecanoyl, n-C16:0) [cytosol]

5. 1,2 diacylglycerol transport via flipping (periplasm to cytoplasm, n-C16:1) (12DGR161tipp)
   1,2-Diacyl-sn-glycerol (dihexadec-9-enoyl, n-C16:1) [periplasm] => 1,2-Diacyl-sn-glycerol (dihexadec-9-enoyl, n-C16:1) [cytosol]

6. 1,2 diacylglycerol transport via flipping (periplasm to cytoplasm, n-C18:0) (12DGR180tipp)
   1,2-Diacyl-sn-glycerol (dioctadecanoyl, n-C18:0) [periplasm] => 1,2-Diacyl-sn-glycerol (dioctadecanoyl, n-C18:0) [cytosol]

7. 1,2 diacylglycerol transport via flipping (periplasm to cytoplasm, n-C18:1) (12DGR181tipp)
   1,2-Diacyl-sn-glycerol (dioctadec-11-enoyl, n-C18:1) [periplasm] => 1,2-Diacyl-sn-glycerol (dioctadec-11-enoyl, n-C18:1) [cytosol]

8. 1,4-alpha-D-glucan transport via ABC system (periplasm) (14GLUCANabcpp)
   1,4-alpha-D-glucan [periplasm] + ATP [cytosol] + H2O [cytosol] => 1,4-alpha-D-glucan [cytosol] + ADP [cytosol] + H+ [cytosol] + Phosphate [cytosol]

9. 2 5 diketo D gluconate transport via proton symport  reversible  periplasm (25DKGLCNt2rpp)
   2,5-diketo-D-gluconate [periplasm] + H+ [periplasm] => 2,5-diketo-D-gluconate [cytosol] + H+ [cytosol]

10. 2-Acyl-sn-glycero-3-phosphatidate (n-C14:1) transporter via facilitated diffusion (periplasm) (2AGPA141tipp)
   2-tetradec-7-enoyl-sn-glycerol 3-phosphate [periplasm] => 2-tetradec-7-enoyl-sn-glycerol 3-phosphate [cytosol]

11. 2-Acyl-sn-glycero-3-phosphoethanolamine (n-C12:0) transporter via facilitated diffusion (periplasm) (2AGPE120tipp)
   2-Acyl-sn-glycero-3-phosphoethanolamine (n-C12:0) [periplasm] => 2-Acyl-sn-glycero-3-phosphoethanolamine (n-C12:0) [cytosol]

12. 2-Acyl-sn-glycero-3-phosphoethanolamine (n-C14:0) transporter via facilitated diffusion (periplasm) (2AGPE140tipp)
   2-Acyl-sn-glycero-3-phosphoethanolamine (n-C14:0) [periplasm] => 2-Acyl-sn-glycero-3-phosphoethanolamine (n-C14:0) [cytosol]

13. 2-Acyl-sn-glycero-3-phosphoethanolamine (n-C14:1) transporter via facilitated diffusion (periplasm) (2AGPE141tipp)
   2-Acyl-sn-glycero-3-phosphoethanolamine (n-C14:1) [periplasm] => 2-Acyl-sn-glycero-3-phosphoethanolamine (n-C14:1) [cytosol]

14. 2-Acyl-sn-glycero-3-phosphoethanolamine (n-C16:1) transporter via facilitated diffusion (periplasm) (2AGPE161tipp)
   2-Acyl-sn-glycero-3-phosphoethanolamine (n-C16:1) [periplasm] => 2-Acyl-sn-glycero-3-phosphoethanolamine (n-C16:1) [cytosol]

15. 2-Acyl-sn-glycero-3-phosphoethanolamine (n-C18:1) transporter via facilitated diffusion (periplasm) (2AGPE181tipp)
   2-Acyl-sn-glycero-3-phosphoethanolamine (n-C18:1) [periplasm] => 2-Acyl-sn-glycero-3-phosphoethanolamine (n-C18:1) [cytosol]

16. 2-Acyl-sn-glycero-3-phosphoglycerol (n-C12:0) transporter via facilitated diffusion (periplasm) (2AGPG120tipp)
   2-Acyl-sn-glycero-3-phosphoglycerol (n-C12:0) [periplasm] => 2-Acyl-sn-glycero-3-phosphoglycerol (n-C12:0) [cytosol]

17. 2-Acyl-sn-glycero-3-phosphoglycerol (n-C14:0) transporter via facilitated diffusion (periplasm) (2AGPG140tipp)
   2-Acyl-sn-glycero-3-phosphoglycerol (n-C14:0) [periplasm] => 2-Acyl-sn-glycero-3-phosphoglycerol (n-C14:0) [cytosol]

18. 2-Acyl-sn-glycero-3-phosphoglycerol (n-C14:1) transporter via facilitated diffusion (periplasm) (2AGPG141tipp)
   2-Acyl-sn-glycero-3-phosphoglycerol (n-C14:1) [periplasm] => 2-Acyl-sn-glycero-3-phosphoglycerol (n-C14:1) [cytosol]

19. 2-Acyl-sn-glycero-3-phosphoglycerol (n-C16:0) transporter via facilitated diffusion (periplasm) (2AGPG160tipp)
   2-Acyl-sn-glycero-3-phosphoglycerol (n-C16:0) [periplasm] => 2-Acyl-sn-glycero-3-phosphoglycerol (n-C16:0) [cytosol]

20. 2-Acyl-sn-glycero-3-phosphoglycerol (n-C16:1) transporter via facilitated diffusion (periplasm) (2AGPG161tipp)
   2-Acyl-sn-glycero-3-phosphoglycerol (n-C16:1) [periplasm] => 2-Acyl-sn-glycero-3-phosphoglycerol (n-C16:1) [cytosol]

21. 2-Acyl-sn-glycero-3-phosphoglycerol (n-C18:0) transporter via facilitated diffusion (periplasm) (2AGPG180tipp)
   2-Acyl-sn-glycero-3-phosphoglycerol (n-C18:0) [periplasm] => 2-Acyl-sn-glycero-3-phosphoglycerol (n-C18:0) [cytosol]

22. 2-Acyl-sn-glycero-3-phosphoglycerol (n-C18:1) transporter via facilitated diffusion (periplasm) (2AGPG181tipp)
   2-Acyl-sn-glycero-3-phosphoglycerol (n-C18:1) [periplasm] => 2-Acyl-sn-glycero-3-phosphoglycerol (n-C18:1) [cytosol]

23. 4-hydroxybenzoate transport out via antiporter (4HBZt3pp)
   4-Hydroxybenzoate [cytosol] + H+ [periplasm] => 4-Hydroxybenzoate [periplasm] + H+ [cytosol]
   Genes: k141_131_21

24. 4 Oxopentanoate transport via Na symport (4OXPTNtpp)
   4 Oxopentanoate [periplasm] + Sodium [periplasm] => 4 Oxopentanoate [cytosol] + Sodium [cytosol]

25. 5-Dehydro-D-gluconate transport via proton symport, reversible (periplasm) (5DGLCNt2rpp)
   5-Dehydro-D-gluconate [periplasm] + H+ [periplasm] => 5-Dehydro-D-gluconate [cytosol] + H+ [cytosol]
   Genes: k141_220_27

26. N-Acetyl-D-glucosamine transport via PEP:Pyr PTS  (periplasm) (ACGAptspp)
   N-Acetyl-D-glucosamine [periplasm] + Phosphoenolpyruvate [cytosol] => N-Acetyl-D-glucosamine 6-phosphate [cytosol] + Pyruvate [cytosol]
   Genes: k141_131_70

27. N-acetylmuramate transport via PEP:Pyr PTS (periplasm) (ACMUMptspp)
   N-Acetylmuramate [periplasm] + Phosphoenolpyruvate [cytosol] => N-acetylmuramate 6-phosphate [cytosol] + Pyruvate [cytosol]
   Genes: k141_131_70

28. Adenine transport via proton symport (reversible) (periplasm) (ADEt2rpp)
   Adenine [periplasm] + H+ [periplasm] => Adenine [cytosol] + H+ [cytosol]
   Genes: k141_246_106

29. Adenosine transport in via proton symport (periplasm) (ADNt2pp)
   Adenosine [periplasm] + H+ [periplasm] => Adenosine [cytosol] + H+ [cytosol]
   Genes: k141_137_84

30. AEP transport via ABC system periplasm (AEPabcpp)
   2-Aminoethylphosphonate [periplasm] + ATP [cytosol] + H2O [cytosol] => 2-Aminoethylphosphonate [cytosol] + ADP [cytosol] + H+ [cytosol] + Phosphate [cytosol]
   Genes: k141_12_14 or k141_27_54

31. L-alanine transport via ABC system (periplasm) (ALAabcpp)
   L-Alanine [periplasm] + ATP [cytosol] + H2O [cytosol] => ADP [cytosol] + L-Alanine [cytosol] + H+ [cytosol] + Phosphate [cytosol]
   Genes: k141_134_51 or (k141_134_51 and k141_220_23)

32. L-alanine transport in via sodium symport (periplasm) (ALAt4pp)
   L-Alanine [periplasm] + Sodium [periplasm] => L-Alanine [cytosol] + Sodium [cytosol]
   Genes: k141_23_40

33. Ampicilin transport  periplasm (APCtpp)
   Ampicillin [periplasm] => Ampicillin [cytosol]

34. L-arginine transport via ABC system (periplasm) (ARGabcpp), EC 3.6.3.21
   L-Arginine [periplasm] + ATP [cytosol] + H2O [cytosol] => ADP [cytosol] + L-Arginine [cytosol] + H+ [cytosol] + Phosphate [cytosol]
   Genes: k141_12_14 or k141_24_42 or k141_24_81 or k141_250_38

35. L-aspartate transport via ABC system (periplasm) (ASPabcpp), EC 3.6.3.21
   L-Aspartate [periplasm] + ATP [cytosol] + H2O [cytosol] => ADP [cytosol] + L-Aspartate [cytosol] + H+ [cytosol] + Phosphate [cytosol]
   Genes: k141_199_124 or k141_24_42

36. L-aspartate uptake via facillitated diffusion (ASPtpp)
   L-Aspartate [periplasm] <=> L-Aspartate [cytosol]
   Genes: k141_207_13

37. Succinate:aspartate antiporter (periplasm) (SUCASPtpp)
   L-Aspartate [periplasm] + Succinate [cytosol] <=> L-Aspartate [cytosol] + Succinate [periplasm]
   Genes: k141_199_83

38. Succinate transport via diffusion in (periplasm) (SUCCt1pp)
   Succinate [periplasm] <=> Succinate [cytosol]
   Genes: k141_207_13

39. Succinate:fumarate antiporter (periplasm) (SUCFUMtpp)
   Fumarate [periplasm] + Succinate [cytosol] <=> Fumarate [cytosol] + Succinate [periplasm]
   Genes: k141_199_83

40. Fumarate transport via diffusion in (periplasm) (FUMt1pp)
   Fumarate [periplasm] <=> Fumarate [cytosol]
   Genes: k141_207_13

41. Succintate transport via proton symport (3 H) (periplasm) (SUCCt2_3pp)
   3 H+ [periplasm] + Succinate [periplasm] => 3 H+ [cytosol] + Succinate [cytosol]
   Genes: k141_199_83

42. Succinate:malate antiporter (periplasm) (SUCMALtpp)
   L-Malate [periplasm] + Succinate [cytosol] <=> L-Malate [cytosol] + Succinate [periplasm]
   Genes: k141_199_83

43. Succinate:D-tartrate antiporter (periplasm) (SUCTARTtpp)
   Succinate [cytosol] + D-tartrate [periplasm] <=> Succinate [periplasm] + D-tartrate [cytosol]
   Genes: k141_199_83

44. D Tartrate facilitated transport periplasm (TARTRDtpp)
   D-tartrate [periplasm] <=> D-tartrate [cytosol]
   Genes: k141_136_100

45. L-asparate transport via proton symport (3 H) (periplasm) (ASPt2_3pp)
   L-Aspartate [periplasm] + 3 H+ [periplasm] => L-Aspartate [cytosol] + 3 H+ [cytosol]
   Genes: k141_199_83

46. Calcium transport via ABC system (periplasm) (CA2abcpp), EC 3.6.3.8
   ATP [cytosol] + Calcium [periplasm] + H2O [cytosol] => ADP [cytosol] + Calcium [cytosol] + H+ [cytosol] + Phosphate [cytosol]
   Genes: k141_146_218

47. Cadmium (Cd+2) transport out via proton antiport (periplasm) (CD2t4pp)
   Cadmium [cytosol] + H+ [periplasm] + Potassium [periplasm] => Cadmium [periplasm] + H+ [cytosol] + Potassium [cytosol]
   Genes: (k141_129_3 and k141_129_5) or (k141_129_3 and k141_136_109) or (k141_129_3 and k141_129_5 and k141_251_11) or (k141_129_3 and k141_136_109 and k141_251_11)

48. L-Cysteinylglycine (Cys-Gly) transport via ABC system (periplasm) (CGLYabcpp)
   ATP [cytosol] + Cys Gly [periplasm] + H2O [cytosol] => ADP [cytosol] + Cys Gly [cytosol] + H+ [cytosol] + Phosphate [cytosol]

49. Cinnamic acid transport  diffusion  periplasm (CINNMtpp)
   Trans-Cinnamate [cytosol] <=> Trans-Cinnamate [periplasm]

50. Chloramphenicol transport via diffusion  periplasm to cytosol (CMt2ppi)
   Chloramphenicol [periplasm] => Chloramphenicol [cytosol]

51. CO2 transporter via diffusion (periplasm) (CO2tpp)
   CO2 [periplasm] <=> CO2 [cytosol]
   Genes: none (spontaneous)

52. Cobalt transport out via proton antiporter (periplasm) (COBALTt4pp)
   Co2+ [cytosol] + H+ [periplasm] + Potassium [periplasm] => Co2+ [periplasm] + H+ [cytosol] + Potassium [cytosol]
   Genes: (k141_129_3 and k141_129_5) or (k141_129_3 and k141_136_109) or (k141_129_3 and k141_129_5 and k141_251_11) or (k141_129_3 and k141_136_109 and k141_251_11)

53. L-carnitine transport via ABC system (periplasm) (CRNabcpp)
   ATP [cytosol] + L-Carnitine [periplasm] + H2O [cytosol] => ADP [cytosol] + L-Carnitine [cytosol] + H+ [cytosol] + Phosphate [cytosol]
   Genes: k141_137_55 or (k141_70_110 and k141_70_111)

54. Crotonobetaine transport via ABC system (periplasm) (CTBTabcpp)
   ATP [cytosol] + Crotonobetaine [periplasm] + H2O [cytosol] => ADP [cytosol] + Crotonobetaine [cytosol] + H+ [cytosol] + Phosphate [cytosol]
   Genes: k141_70_110 and k141_70_111

55. Cronobetaine outward transport (H+ antiport) (CTBTt2rpp)
   Crotonobetaine [periplasm] + H+ [periplasm] <=> Crotonobetaine [cytosol] + H+ [cytosol]

56. Copper transport via ABC system (periplasm) (CUabcpp), EC 3.6.3.4
   ATP [cytosol] + Copper [periplasm] + H2O [cytosol] => ADP [cytosol] + Copper [cytosol] + H+ [cytosol] + Phosphate [cytosol]
   Genes: k141_54_48 or (k141_114_39 and k141_66_50)

57. Co transport via diffusion (periplasm to cytosol) (Cotpp)
   Carbon monoxide [periplasm] <=> Carbon monoxide [cytosol]
   Genes: none (spontaneous)

58. Deoxyadenosine transport in via proton symport (periplasm) (DADNt2pp)
   Deoxyadenosine [periplasm] + H+ [periplasm] => Deoxyadenosine [cytosol] + H+ [cytosol]
   Genes: k141_137_84

59. D-alanine transport via ABC peptide transporter (DALAabcpp)
   D-Alanine [periplasm] + ATP [cytosol] + H2O [cytosol] => ADP [cytosol] + D-Alanine [cytosol] + H+ [cytosol] + Phosphate [cytosol]
   Genes: k141_27_54

60. Deoxycytidine transport in via proton symport (periplasm) (DCYTt2pp)
   Deoxycytidine [periplasm] + H+ [periplasm] => Deoxycytidine [cytosol] + H+ [cytosol]
   Genes: k141_137_84

61. Deoxyuridine transport in via proton symport (periplasm) (DURIt2pp)
   Deoxyuridine [periplasm] + H+ [periplasm] => Deoxyuridine [cytosol] + H+ [cytosol]
   Genes: k141_137_84

62. 1-deoxy-d-xyluose transport (DXYLUDtpp)
   1-deoxy-D-xylulose [periplasm] + H+ [periplasm] => 1-deoxy-D-xylulose [cytosol] + H+ [cytosol]

63. Ethanolamine transport in via proton symport (ETHAt2pp)
   Ethanolamine [periplasm] + H+ [periplasm] => Ethanolamine [cytosol] + H+ [cytosol]
   Genes: k141_131_118

64. Fatty-acid--CoA ligase (pentanoate / valerate transport via vectoral Co-A coupling) (FACOAL50t2pp)
   ATP [cytosol] + CoA [cytosol] + H+ [periplasm] + Pentanoate [periplasm] => AMP [cytosol] + H+ [cytosol] + Diphosphate [cytosol] + Pentanoyl-CoA [cytosol]
   Genes: k141_146_204 or k141_27_20

65. Iron (III) transport via ABC system (GTP) (periplasm) (FE3Gabcpp)
   Iron (Fe3+) [periplasm] + GTP [cytosol] + H2O [cytosol] => Iron (Fe3+) [cytosol] + GDP [cytosol] + H+ [cytosol] + Phosphate [cytosol]
   Genes: k141_193_41

66. Enterochelin transport2 via ABC system periplasm (FEENTER2tpp)
   ATP [cytosol] + Enterochelin [cytosol] + H2O [cytosol] => ADP [cytosol] + Enterochelin [periplasm] + H+ [cytosol] + Phosphate [cytosol]
   Genes: k141_207_97

67. D-fructuronate transport via proton symport, reversible (periplasm) (FRUURt2rpp)
   D-Fructuronate [periplasm] + H+ [periplasm] => D-Fructuronate [cytosol] + H+ [cytosol]
   Genes: k141_220_27

68. Fructose transport via PEP:Pyr PTS (f6p generating) (periplasm) (FRUpts2pp)
   D-Fructose [periplasm] + Phosphoenolpyruvate [cytosol] => D-Fructose 6-phosphate [cytosol] + Pyruvate [cytosol]
   Genes: k141_131_70

69. D-fructose transport via PEP:Pyr PTS (periplasm) (FRUptspp)
   D-Fructose [periplasm] + Phosphoenolpyruvate [cytosol] => D-Fructose 1-phosphate [cytosol] + Pyruvate [cytosol]
   Genes: k141_131_70

70. L-fucose transport via proton symport (periplasm) (FUCtpp)
   L-Fucose [periplasm] + H+ [periplasm] => L-Fucose [cytosol] + H+ [cytosol]
   Genes: k141_70_119

71. Fumarate transport via proton symport (3 H) (periplasm) (FUMt2_3pp)
   Fumarate [periplasm] + 3 H+ [periplasm] => Fumarate [cytosol] + 3 H+ [cytosol]
   Genes: k141_199_83

72. D-galactose transport in via proton symport (periplasm) (GALt2pp)
   D-Galactose [periplasm] + H+ [periplasm] => D-Galactose [cytosol] + H+ [cytosol]
   Genes: k141_243_15

73. D-gluconate transport via proton symport, reversible (periplasm) (GLCNt2rpp)
   D-Gluconate [periplasm] + H+ [periplasm] => D-Gluconate [cytosol] + H+ [cytosol]
   Genes: k141_220_27

74. D-glucuronate transport via proton symport, reversible (periplasm) (GLCURt2rpp)
   D-Glucuronate [periplasm] + H+ [periplasm] => D-Glucuronate [cytosol] + H+ [cytosol]
   Genes: k141_115_46 and k141_115_48

75. D-glucose transport via PEP:Pyr PTS (periplasm) (GLCptspp)
   D-Glucose [periplasm] + Phosphoenolpyruvate [cytosol] => D-Glucose 6-phosphate [cytosol] + Pyruvate [cytosol]
   Genes: k141_131_70

76. D-glucose transport in via proton symport (periplasm) (GLCt2pp)
   D-Glucose [periplasm] + H+ [periplasm] => D-Glucose [cytosol] + H+ [cytosol]
   Genes: k141_136_89 or k141_243_15

77. L-glutamine transport via ABC system (periplasm) (GLNabcpp), EC 3.6.3.21
   ATP [cytosol] + L-Glutamine [periplasm] + H2O [cytosol] => ADP [cytosol] + L-Glutamine [cytosol] + H+ [cytosol] + Phosphate [cytosol]
   Genes: k141_230_45 or k141_24_42 or k141_250_38

78. 4-aminobutyrate/glutamate antiport (periplasm) (GLUABUTt7pp)
   4-Aminobutanoate [cytosol] + L-Glutamate [periplasm] <=> 4-Aminobutanoate [periplasm] + L-Glutamate [cytosol]
   Genes: k141_54_39

79. L-glutamate transport via ABC system (periplasm) (GLUabcpp), EC 3.6.3.21
   ATP [cytosol] + L-Glutamate [periplasm] + H2O [cytosol] => ADP [cytosol] + L-Glutamate [cytosol] + H+ [cytosol] + Phosphate [cytosol]
   Genes: k141_199_124 or k141_24_42

80. L-glutamate transport via proton symport, reversible (periplasm) (GLUt2rpp)
   L-Glutamate [periplasm] + H+ [periplasm] => L-Glutamate [cytosol] + H+ [cytosol]
   Genes: k141_115_46

81. Na+/glutamate symport (periplasm) (GLUt4pp)
   L-Glutamate [periplasm] + Sodium [periplasm] => L-Glutamate [cytosol] + Sodium [cytosol]
   Genes: k141_115_46

82. Glycerol transport via channel (periplasm) (GLYCtpp)
   Glycerol [cytosol] <=> Glycerol [periplasm]
   Genes: none (spontaneous)

83. Guanosine transport in via proton symport (periplasm) (GSNt2pp)
   Guanosine [periplasm] + H+ [periplasm] => Guanosine [cytosol] + H+ [cytosol]

84. Glutathione export via ABC system (cytoplasm to periplasm) (GTHRDabc2pp)
   ATP [cytosol] + Reduced glutathione [cytosol] + H2O [cytosol] => ADP [cytosol] + Reduced glutathione [periplasm] + H+ [cytosol] + Phosphate [cytosol]
   Genes: k141_134_22 or k141_146_51 or k141_251_144 or k141_251_145

85. Guanine transport in via proton symport (periplasm) (GUAt2pp)
   Guanine [periplasm] + H+ [periplasm] => Guanine [cytosol] + H+ [cytosol]
   Genes: k141_246_106

86. Guanine transport via diffusion (periplasm) (GUAtpp)
   Guanine [periplasm] <=> Guanine [cytosol]
   Genes: k141_246_106

87. H2O transport via diffusion (periplasm) (H2Otpp)
   H2O [periplasm] <=> H2O [cytosol]
   Genes: none (spontaneous)

88. Hydrogen transport diffusion (periplasm) (H2tpp)
   Hydrogen [periplasm] <=> Hydrogen [cytosol]
   Genes: (k141_131_82 and k141_131_84 and k141_137_97) (can also be spontaneous)

89. Mercury  Hg2  transport via diffusion  periplasm to cytoplasm (HG2tppi)
   Mercury charged 2 [periplasm] => Mercury charged 2 [cytosol]

90. L-histidine transport via ABC system (periplasm) (HISabcpp), EC 3.6.3.21
   ATP [cytosol] + H2O [cytosol] + L-Histidine [periplasm] => ADP [cytosol] + H+ [cytosol] + L-Histidine [cytosol] + Phosphate [cytosol]
   Genes: k141_134_51 or k141_24_42 or k141_24_81 or k141_250_38

91. H+/K+ gastric/non-gastric P-ATPase and ABC ATPase (periplasm) (HKtpp), EC 3.6.3.10, 3.6.3.12
   ATP [cytosol] + H2O [cytosol] + Potassium [periplasm] => ADP [cytosol] + H+ [periplasm] + Potassium [cytosol] + Phosphate [cytosol]
   Genes: k141_65_23 and k141_65_24 and k141_65_25

92. L-idonate transport via proton symport, reversible (periplasm) (IDONt2rpp), EC 3.6.3
   H+ [periplasm] + L-Idonate [periplasm] => H+ [cytosol] + L-Idonate [cytosol]
   Genes: k141_220_27

93. L-isoleucine transport via ABC system (periplasm) (ILEabcpp)
   ATP [cytosol] + H2O [cytosol] + L-Isoleucine [periplasm] => ADP [cytosol] + H+ [cytosol] + L-Isoleucine [cytosol] + Phosphate [cytosol]
   Genes: k141_134_51 or k141_24_42 or k141_27_54 or (k141_134_51 and k141_220_23)

94. Indole transport via proton symport, irreversible (periplasm) (INDOLEt2pp)
   H+ [periplasm] + Indole [periplasm] => H+ [cytosol] + Indole [cytosol]
   Genes: k141_115_41 or (k141_115_41 and k141_129_57) or (k141_115_41 and k141_246_115)

95. L-alanyl-L-glutamate transport in via proton symport (periplasm) (LALALGLUtpp)
   L-alanine-L-glutamate [periplasm] + H+ [periplasm] => L-alanine-L-glutamate [cytosol] + H+ [cytosol]

96. L-leucine transport via ABC system (periplasm) (LEUabcpp)
   ATP [cytosol] + H2O [cytosol] + L-Leucine [periplasm] => ADP [cytosol] + H+ [cytosol] + L-Leucine [cytosol] + Phosphate [cytosol]
   Genes: k141_134_51 or k141_24_42 or k141_27_54 or (k141_134_51 and k141_220_23)

97. L-Lyxose transport via proton symport (periplasm) (LYXt2pp)
   H+ [periplasm] + L-Lyxose [periplasm] => H+ [cytosol] + L-Lyxose [cytosol]
   Genes: k141_220_37

98. Maltohexaose transport via ABC system (periplasm) (MALTHXabcpp)
   ATP [cytosol] + H2O [cytosol] + Maltohexaose [periplasm] => ADP [cytosol] + H+ [cytosol] + Maltohexaose [cytosol] + Phosphate [cytosol]

99. Maltose transport via PEP:Pyr PTS (periplasm) (MALTptspp)
   Maltose [periplasm] + Phosphoenolpyruvate [cytosol] => Maltose 6'-phosphate [cytosol] + Pyruvate [cytosol]
   Genes: k141_131_70

100. Malate transport via proton symport (3 H) (periplasm) (MALt2_3pp)
   3 H+ [periplasm] + L-Malate [periplasm] => 3 H+ [cytosol] + L-Malate [cytosol]
   Genes: k141_199_83

101. D-mannose transport via PEP:Pyr PTS (periplasm) (MANptspp)
   D-Mannose [periplasm] + Phosphoenolpyruvate [cytosol] => D-Mannose 6-phosphate [cytosol] + Pyruvate [cytosol]
   Genes: k141_131_70

102. Methanol reversible transport via diffusion (periplasm) (MEOHtrpp)
   Methanol [periplasm] <=> Methanol [cytosol]
   Genes: none (spontaneous)

103. L-methionine transport via ABC system (periplasm) (METabcpp)
   ATP [cytosol] + H2O [cytosol] + L-Methionine [periplasm] => ADP [cytosol] + H+ [cytosol] + L-Methionine [cytosol] + Phosphate [cytosol]
   Genes: k141_132_47 or k141_24_42 or (k141_24_42 and k141_70_111)

104. Magnesium transport in via proton symport (periplasm) (MGt2pp)
   H+ [periplasm] + Magnesium [periplasm] => H+ [cytosol] + Magnesium [cytosol]
   Genes: k141_251_115

105. Passive diffusion (M_XYLtpp)
   M-Xylene [periplasm] <=> M-Xylene [cytosol]

106. Nitrogen exchange, diffusion (periplasm) (N2trpp)
   Nitrogen [periplasm] <=> Nitrogen [cytosol]

107. Ammonia transport out via proton antiport (NH4t3pp)
   H+ [periplasm] + Ammonium [cytosol] => H+ [cytosol] + Ammonium [periplasm]
   Genes: k141_230_21

108. Nickel transport out via antiport (periplasm) (NI2t4pp)
   H+ [periplasm] + Potassium [periplasm] + Nickel [cytosol] => H+ [cytosol] + Potassium [cytosol] + Nickel [periplasm]
   Genes: (k141_129_3 and k141_129_5) or (k141_129_3 and k141_136_109) or (k141_129_3 and k141_129_5 and k141_251_11) or (k141_129_3 and k141_136_109 and k141_251_11)

109. NMN permease (periplasm) (NMNPtpp)
   NMN [periplasm] => NMN [cytosol]
   Genes: k141_24_89

110. Nitrate transport via ABC system (periplasm) (NO3abcpp), EC 3.6.3.26
   ATP [cytosol] + H2O [cytosol] + Nitrate [periplasm] => ADP [cytosol] + H+ [cytosol] + Nitrate [cytosol] + Phosphate [cytosol]
   Genes: k141_249_11